Lactobacillus plantarum strain Nizo2535 (Tjmoutinho/Lactobacillus): genome-scale metabolic model of Lactiplantibacillus plantarum
File 1590.207.xml in the GitHub repository Tjmoutinho/Lactobacillus.

The model has 1116 reactions, 1162 metabolites and 679 genes. Metabolites by compartment: cytosol 1062, extracellular 100.
The model file names no subsystems; reactions are grouped by the subsystem or pathway that their identifiers have in BiGG, VMH, KEGG or MetaCyc, so a group may be only a fragment of its pathway.

Subsystems (reactions, genes):
- Reactions with no subsystem: 282, 255
- Transport: 109, 118
- Exchange and demand reactions: 101, 0
- Purine metabolism: 46, 40
- Pyrimidine metabolism: 42, 39
- Glycolysis / Gluconeogenesis: 22, 45
- Arginine and proline metabolism: 21, 18
- Glycine, serine and threonine metabolism: 21, 31
- Cysteine and methionine metabolism: 18, 19
- Fatty acid biosynthesis: 18, 6
- Porphyrin and chlorophyll metabolism: 17, 4
- Galactose metabolism: 16, 24
- Phenylalanine, tyrosine and tryptophan biosynthesis: 16, 15
- Histidine metabolism: 15, 15
- Amino sugar and nucleotide sugar metabolism: 15, 20
- Alanine, aspartate and glutamate metabolism: 14, 19
- Pentose phosphate pathway: 14, 21
- Pentose and glucuronate interconversions: 12, 17
- Pantothenate and CoA biosynthesis: 11, 8
- One carbon pool by folate: 11, 7
- Folate biosynthesis: 10, 8
- Glycerophospholipid metabolism: 10, 12
- Terpenoid backbone biosynthesis: 9, 12
- Pyruvate metabolism: 9, 20
- Starch and sucrose metabolism: 8, 13
- Propanoate metabolism: 8, 14
- Riboflavin metabolism: 8, 6
- Thiamine metabolism: 8, 7
- Fructose and mannose metabolism: 8, 10
- Glyoxylate and dicarboxylate metabolism: 8, 7
- Nicotinate and nicotinamide metabolism: 8, 9
- Peptidoglycan biosynthesis: 7, 5
- Lysine biosynthesis: 7, 4
- Vitamin B6 metabolism: 7, 4
- Naphthalene degradation: 7, 7
- Ubiquinone and other terpenoid-quinone biosynthesis: 7, 8
- Primary bile acid biosynthesis: 6, 5
- Anthocyanin biosynthesis: 6, 1
- Glutathione metabolism: 5, 5
- Sphingolipid metabolism: 4, 3
- Ether lipid metabolism: 4, 2
- beta-Alanine metabolism: 4, 4
- Streptomycin biosynthesis: 4, 6
- Atrazine degradation: 4, 3
- Steroid biosynthesis: 4, 1
- Retinol metabolism: 4, 7
- Carbon fixation in photosynthetic organisms: 4, 6
- Glycerolipid metabolism: 4, 10
- Methane metabolism: 3, 6
- Phenylalanine metabolism: 3, 4
- Phosphonate and phosphinate metabolism: 3, 3
- Taurine and hypotaurine metabolism: 3, 6
- Geraniol degradation: 3, 1
- Lysine degradation: 3, 2
- Aminobenzoate degradation: 3, 2
- Valine, leucine and isoleucine degradation: 3, 1
- Butanoate metabolism: 3, 3
- superpathway of chorismate metabolism: 3, 2
- Drug metabolism - cytochrome P450: 3, 6
- Tryptophan metabolism: 3, 2
- D-Glutamine and D-glutamate metabolism: 3, 3
- Limonene and pinene degradation: 2, 1
- Ascorbate and aldarate metabolism: 2, 3
- Inositol phosphate metabolism: 2, 1
- Arachidonic acid metabolism: 2, 1
- Polycyclic aromatic hydrocarbon degradation: 2, 1
- Chloroalkane and chloroalkene degradation: 2, 6
- Fatty Acid Degradation: 2, 6
- D-Alanine metabolism: 2, 3
- Carotenoid biosynthesis: 2, 2
- Glycosphingolipid biosynthesis - ganglio series: 2, 2
- Benzoate degradation: 2, 1
- Zeatin biosynthesis: 2, 1
- Drug metabolism - other enzymes: 2, 2
- Tyrosine metabolism: 2, 11
- Biosynthesis of siderophore group nonribosomal peptides: 1, 1
- S-adenosyl-L-methionine cycle I: 1, 2
- superpathway of purines degradation in plants: 1, 1
- homospermidine biosynthesis: 1, 1
- (aminomethyl)phosphonate degradation: 1, 1
- Tropane, piperidine and pyridine alkaloid biosynthesis: 1, 1
- 2-deoxy-D-glucose 6-phosphate degradation: 1, 1
- pyruvate fermentation to opines: 1, 1
- L-proline biosynthesis II (from arginine): 1, 4
- poly(ribitol phosphate) wall teichoic acid biosynthesis I (B. subtilis): 1, 1
- fructan biosynthesis: 1, 2
- glycerol degradation I: 1, 5
- citrate lyase activation: 1, 1
- Clavulanic acid biosynthesis: 1, 2
- Synthesis and degradation of ketone bodies: 1, 1
- Lipoic acid metabolism: 1, 2
- succinoglycan biosynthesis: 1, 2
- Flavone and flavonol biosynthesis: 1, 2
- rubber biosynthesis: 1, 1
- Nitrogen metabolism: 1, 1
- sophoraflavanone G biosynthesis: 1, 1
- galactitol degradation: 1, 1
- glycerol degradation V: 1, 4
- heterolactic fermentation: 1, 2
- ATP biosynthesis: 1, 4
- Citrate cycle (TCA cycle): 1, 1
- Lipopolysaccharide biosynthesis: 1, 1
- superpathway of methylglyoxal degradation: 1, 2
- aerobic respiration I (cytochrome c): 1, 1
- dibenzothiophene desulfurization: 1, 3
- lactose degradation II: 1, 1
- Cyanoamino acid metabolism: 1, 1
- ophiobolin F biosynthesis: 1, 3
- Metabolism of xenobiotics by cytochrome P450: 1, 6
- L-methionine salvage from L-homocysteine: 1, 1
- L-lysine biosynthesis V: 1, 1
- Sesquiterpenoid and triterpenoid biosynthesis: 1, 1
- Styrene degradation: 1, 1
- C5-Branched dibasic acid metabolism: 1, 1
- sedoheptulose bisphosphate bypass: 1, 3
- pentose phosphate pathway (oxidative branch) I: 1, 1
- superpathway of pentose and pentitol degradation: 1, 1
- enterobacterial common antigen biosynthesis: 1, 0
- superpathway of ergosterol biosynthesis I: 1, 0
- L-leucine degradation I: 1, 0
- L-isoleucine degradation I: 1, 0

Biomass reaction GramPositiveBiomass auto biomass: 41.2914 ATP + 0.00793966 NAD + 0.00793966 NADP + 0.00793966 CoA + 0.00793966 FAD + 0.00793966 Pyridoxal phosphate + 0.00793966 S-Adenosyl-L-methionine + 0.261005 L-Glutamate + 0.00793966 Heme + 0.00793966 Mn2+ + 0.409331 Glycine + 0.00793966 Zn2+ + 0.267561 L-Alanine + 0.0424026 GTP + 0.323695 L-Lysine + 0.148326 L-Aspartate + 0.00793966 GSH + 0.00793966 Sulfate + 0.193398 L-Arginine + 0.0261242 CTP + 0.261005 L-Glutamine + 0.216753 L-Serine + 0.00793966 TPP + 0.00793966 Cu2+ + 0.113498 L-Methionine + 0.0282247 UTP + 0.00793966 Ca2+ + 0.0544956 L-Tryptophan + 0.176189 L-Phenylalanine + 41.257 H+ + 0.11104 L-Tyrosine + 0.056954 L-Cysteine + 0.00793966 Tetrahydrofolate + 0.00793966 Cl- + 0.34746 L-Leucine + 0.0149909 dATP + 0.00793966 Putrescine + 0.0819482 L-Histidine + 0.161028 L-Proline + 0.148326 L-Asparagine + 0.00793966 Co2+ + 0.307716 L-Valine + 0.186842 L-Threonine + 0.00793966 Calomide + 0.00793966 10-Formyltetrahydrofolate + 0.00793966 K+ + 0.00793966 Riboflavin + 0.0118841 dGTP + 0.00793966 Mg + 0.00793966 Spermidine + 0.270429 L-Isoleucine + 0.00793966 5-Methyltetrahydrofolate + 0.0118841 dCTP + 0.0149909 TTP + 0.00793966 Siroheme + 0.00180606 Bactoprenyl diphosphate + 0.00793966 Fe2+ + 0.00793966 fe3 + 0.00180606 tcam + 0.00793966 ACP + 0.00793966 2-Demethylmenaquinone 8 + 0.00793966 Menaquinone 8 + 0.00858713 phosphatidylethanolamine dioctadecanoyl + 0.00858713 Phosphatidylglycerol dioctadecanoyl + 0.00793966 Ubiquinone-8 + 0.00180606 Peptidoglycan polymer (n subunits) + 0.00180606 glycerol teichoic acid (n=45), linked, unsubstituted + 0.00180606 glycerol teichoic acid (n=45), linked, D-ala substituted + 0.00180606 glycerol teichoic acid (n=45), linked, glucose substituted + 0.00858713 Diisoheptadecanoylphosphatidylethanolamine + 0.00858713 Dianteisoheptadecanoylphosphatidylethanolamine + 0.00858713 Diisoheptadecanoylphosphatidylglycerol + 0.00858713 Dianteisoheptadecanoylphosphatidylglycerol + 0.00180606 Stearoyllipoteichoic acid (n=24), linked, unsubstituted + 0.00180606 Isoheptadecanoyllipoteichoic acid (n=24), linked, unsubstituted + 0.00180606 Anteisoheptadecanoyllipoteichoic acid (n=24), linked, unsubstituted + 0.00180606 Stearoyllipoteichoic acid (n=24), linked, glucose substituted + 0.00180606 Isoheptadecanoyllipoteichoic acid (n=24), linked, glucose substituted + 0.00180606 Anteisoheptadecanoyllipoteichoic acid (n=24), linked, glucose substituted + 0.00180606 Stearoyllipoteichoic acid (n=24), linked, N-acetyl-D-glucosamine + 0.00180606 Isoheptadecanoyllipoteichoic acid (n=24), linked, N-acetyl-D-glucosamine + 0.00180606 Anteisoheptadecanoyllipoteichoic acid (n=24), linked, N-acetyl-D-glucosamine + 0.00180606 Stearoyllipoteichoic acid (n=24), linked, D-alanine substituted + 0.00180606 Isoheptadecanoyllipoteichoic acid (n=24), linked, D-alanine substituted + 0.00180606 Anteisoheptadecanoyllipoteichoic acid (n=24), linked, D-alanine substituted + 0.00858713 Stearoylcardiolipin (B. subtilis) + 0.00858713 Isoheptadecanoylcardiolipin (B. subtilis) + 0.00858713 Anteisoheptadecanoylcardiolipin (B. subtilis) + Protein biosynthesis + DNA replication + RNA transcription => 45.354 H2O + 41.257 ADP + 41.2491 Phosphate + 0.184896 PPi + 0.00793966 Dimethylbenzimidazole + 0.00793966 Cobinamide + Biomass + 0.00793966 apo-ACP + 0.00722423 Peptidoglycan polymer (n-1 subunits)